# Metabolic pathways - Brasilonema octagenarum (part 3 of 3)
KEGG pathway box01100
Organism: Brasilonema octagenarum (Prokaryotes > Bacteria > Cyanobacteriota > Brasilonema)
The steps and any description are KEGG's general ones. This genome's genes are matched to them by orthology.
Only part of this genome's gene assignments is listed here.

## Further reactions
* 2,5-Dichloro-4-oxohex-2-enedioate <=> 2,5-Dichloro-carboxymethylenebut-2-en-4-olide. 2,5-Dichloro-carboxymethylenebut-2-en-4-olide + H2O <=> 2,5-Dichloro-4-oxohex-2-enedioate (R06835, EC 3.1.1.45). Catalysed by carboxymethylenebutenolidase: DP113_05805.
* Fumarate <=> L-Aspartate. L-Aspartate <=> Fumarate + Ammonia (R00490, EC 4.3.1.1). Catalysed by aspartate ammonia-lyase: aspA (DP113_15545).
* L-Glutamate <=> L-Glutamine. L-Glutamine + H2O <=> L-Glutamate + Ammonia (R00256, EC 3.5.1.2, 6.3.5.5). Catalysed by glutaminase: DP113_30625; carbamoyl-phosphate synthase large subunit: carB.
* L-Glutamate <=> (S)-1-Pyrroline-5-carboxylate. (S)-1-Pyrroline-5-carboxylate + NAD+ + 2 H2O <=> L-Glutamate + NADH + H+ (R00707, EC 1.2.1.88). Catalysed by RHH-type transcriptional regulator, proline utilization regulon repressor / proline dehydrogenase / delta 1-pyrroline-5-carboxylate dehydrogenase: pruA.
* L-erythro-4-Hydroxyglutamate <=> L-1-Pyrroline-3-hydroxy-5-carboxylate. L-1-Pyrroline-3-hydroxy-5-carboxylate + NAD+ + 2 H2O <=> L-erythro-4-Hydroxyglutamate + NADH + H+ (R04444, EC 1.2.1.88). Catalysed by RHH-type transcriptional regulator, proline utilization regulon repressor / proline dehydrogenase / delta 1-pyrroline-5-carboxylate dehydrogenase: pruA.
* L-erythro-4-Hydroxyglutamate <=> L-1-Pyrroline-3-hydroxy-5-carboxylate. L-1-Pyrroline-3-hydroxy-5-carboxylate + NADP+ + 2 H2O <=> L-erythro-4-Hydroxyglutamate + NADPH + H+ (R04445, EC 1.2.1.88). Catalysed by RHH-type transcriptional regulator, proline utilization regulon repressor / proline dehydrogenase / delta 1-pyrroline-5-carboxylate dehydrogenase: pruA.
* L-erythro-4-Hydroxyglutamate <=> L-4-Hydroxyglutamate semialdehyde. L-erythro-4-Hydroxyglutamate + NADH + H+ <=> L-4-Hydroxyglutamate semialdehyde + NAD+ + H2O (R05051, EC 1.2.1.88). Catalysed by RHH-type transcriptional regulator, proline utilization regulon repressor / proline dehydrogenase / delta 1-pyrroline-5-carboxylate dehydrogenase: pruA.
* Glyoxylate <=> Glycolate. Glycolate + Acceptor <=> Glyoxylate + Reduced acceptor (R00476, EC 1.1.99.14). Catalysed by glycolate dehydrogenase FAD-linked subunit: glcD; glycolate dehydrogenase iron-sulfur subunit: DP113_22610.
* Acetate <=> Acetyl adenylate. ATP + Acetate <=> Diphosphate + Acetyl adenylate (R00316, EC 6.2.1.1). Catalysed by acetyl-CoA synthetase: acs.
* Acetyl adenylate <=> Acetyl-CoA. Acetyl adenylate + CoA <=> AMP + Acetyl-CoA (R00236, EC 6.2.1.1). Catalysed by acetyl-CoA synthetase: acs.
* Acetyl phosphate <=> Acetate. Acetyl phosphate + H2O <=> Acetate + Orthophosphate (R00317, EC 3.6.1.7). Catalysed by acylphosphatase: DP113_22870.
* Pyruvate <=> Acetyl-CoA. Pyruvate + CoA + NAD+ <=> Acetyl-CoA + CO2 + NADH + H+ (R00209, EC 1.2.1.104). Catalysed by pyruvate dehydrogenase E1 component subunit alpha: pdhA (DP113_06510); dihydrolipoyl dehydrogenase: lpdA.
* Pyruvate <=> Mercaptopyruvate. Mercaptopyruvate + Thioredoxin <=> Hydrogen sulfide + Pyruvate + Thioredoxin disulfide (R03105, EC 2.8.1.2). Catalysed by thiosulfate/3-mercaptopyruvate sulfurtransferase: DP113_17455.
* Phosphoenolpyruvate <=> Pyruvate. Nucleoside triphosphate + Pyruvate <=> NDP + Phosphoenolpyruvate (R02320, EC 2.7.1.40). Catalysed by pyruvate kinase: pyk.
* Oxaloacetate <=> L-Aspartate. L-Aspartate + H2O + Oxygen <=> Oxaloacetate + Ammonia + Hydrogen peroxide (R00357, EC 1.4.3.16). Catalysed by L-aspartate oxidase: nadB.
* 2-Oxoglutarate <=> Succinyl-CoA. 2-Oxoglutarate + CoA + NAD+ <=> Succinyl-CoA + CO2 + NADH + H+ (R08549, EC 1.2.1.105). Catalysed by dihydrolipoyl dehydrogenase: lpdA.
* D-Glutamate <=> D-Glutamine. D-Glutamine + H2O <=> D-Glutamate + Ammonia (R01579, EC 3.5.1.2). Catalysed by glutaminase: DP113_30625.
* (S)-Methylmalonate semialdehyde <=> Propanoyl-CoA. (S)-Methylmalonate semialdehyde + CoA + NAD+ <=> Propanoyl-CoA + CO2 + NADH + H+ (R00935, EC 1.2.1.27). Catalysed by malonate-semialdehyde dehydrogenase (acetylating) / methylmalonate-semialdehyde dehydrogenase: mmsA.
* Phenylpyruvate <=> 2-Hydroxy-3-phenylpropenoate (R01378, EC 5.3.2.1). Catalysed by phenylpyruvate tautomerase: DP113_05300.
* Phenylpyruvate <=> 2-Benzylmalic acid. Phenylpyruvate + Acetyl-CoA + H2O <=> 2-Benzylmalic acid + CoA (R10500, EC 2.3.3.-). Catalysed by benzylmalate synthase: DP113_18720.
* L-Phenylalanine <=> 2-Phenylacetamide. L-Phenylalanine + Oxygen <=> 2-Phenylacetamide + CO2 (R00698, EC 1.11.1.21). Catalysed by catalase-peroxidase: katG (DP113_11005).
* 3-(4-Hydroxyphenyl)pyruvate <=> 2-Hydroxy-3-(4-hydroxyphenyl)propenoate (R03342, EC 5.3.2.1). Catalysed by phenylpyruvate tautomerase: DP113_05300.
* 4-Coumaryl alcohol <=> p-Hydroxyphenyl lignin (R04007, EC 1.11.1.21). Catalysed by catalase-peroxidase: katG.
* Coniferyl alcohol <=> Guaiacyl lignin (R02596, EC 1.11.1.21). Catalysed by catalase-peroxidase: katG.
* Sinapyl alcohol <=> Syringyl lignin (R03919, EC 1.11.1.21). Catalysed by catalase-peroxidase: katG.
* GTP <=> Guanosine 3'-diphosphate 5'-triphosphate. ATP + GTP <=> AMP + Guanosine 3'-diphosphate 5'-triphosphate (R00429, EC 2.7.6.5). Catalysed by GTP diphosphokinase / guanosine-3',5'-bis(diphosphate) 3'-diphosphatase: DP113_25085.
* Guanosine 3',5'-bis(diphosphate) <=> GDP. Guanosine 3',5'-bis(diphosphate) + H2O <=> GDP + Diphosphate (R00336, EC 3.1.7.2). Catalysed by GTP diphosphokinase / guanosine-3',5'-bis(diphosphate) 3'-diphosphatase: DP113_25085.
* GDP <=> GTP. GTP + Pyruvate <=> GDP + Phosphoenolpyruvate (R00430, EC 2.7.1.40). Catalysed by pyruvate kinase: pyk.
* Xanthosine 5'-phosphate <=> Xanthosine. Xanthosine 5'-phosphate + H2O <=> Xanthosine + Orthophosphate (R02719, EC 3.1.3.5). Catalysed by 5'/3'-nucleotidase: DP113_24515.
* dGTP <=> dGMP. dGTP + H2O <=> dGMP + Diphosphate (R01855, EC 3.6.1.-). Catalysed by XTP/dITP diphosphohydrolase: rdgB (DP113_14260).
* Deoxyguanosine <=> dGMP. dGMP + H2O <=> Deoxyguanosine + Orthophosphate (R01968, EC 3.1.3.5). Catalysed by 5'/3'-nucleotidase: DP113_24515.
* Tetrahydrofolate <=> 10-Formyltetrahydrofolate. 10-Formyltetrahydrofolate + H2O <=> Formate + Tetrahydrofolate (R00944, EC 3.5.1.10). Catalysed by formyltetrahydrofolate deformylase: purU (DP113_20550).
* Thiosulfate <=> Sulfite. Thiosulfate + Cyanide ion <=> Sulfite + Thiocyanate (R01931, EC 2.8.1.1). Catalysed by thiosulfate/3-mercaptopyruvate sulfurtransferase: DP113_17455.
* Adenosine <=> Adenine. Adenosine + Orthophosphate <=> Adenine + alpha-D-Ribose 1-phosphate (R01561, EC 2.4.2.1). Catalysed by purine-nucleoside/S-methyl-5'-thioadenosine phosphorylase / adenosine deaminase: pgeF.
* dATP <=> dADP. dATP + Pyruvate <=> dADP + Phosphoenolpyruvate (R01138, EC 2.7.1.40). Catalysed by pyruvate kinase: pyk.
* dAMP <=> Deoxyadenosine. dAMP + H2O <=> Deoxyadenosine + Orthophosphate (R02088, EC 3.1.3.5). Catalysed by 5'/3'-nucleotidase: DP113_24515.
* Deoxyadenosine <=> Deoxyinosine. Deoxyadenosine + H2O <=> Deoxyinosine + Ammonia (R02556, EC 3.5.4.4). Catalysed by adenosine deaminase: DP113_21560.
* Methanesulfonic acid <=> Sulfite. Methanesulfonic acid + Reduced FMN + Oxygen <=> FMN + Sulfite + H2O + Formaldehyde (R10206, EC 1.14.14.34, 1.14.14.5). Catalysed by FMN reductase: ssuE (DP113_15450); alkanesulfonate monooxygenase: ssuD (DP113_10650), ssuD (DP113_12760).
* Phytyl diphosphate <=> Geranylgeranyl diphosphate. Geranylgeranyl diphosphate + 3 H+ + 3 NADPH <=> Phytyl diphosphate + 3 NADP+ (R02063, EC 1.3.1.83). Catalysed by geranylgeranyl diphosphate/geranylgeranyl-bacteriochlorophyllide a reductase: chlP (DP113_18820).
* D-Fructose <=> D-Fructose 6-phosphate. ATP + D-Fructose <=> ADP + D-Fructose 6-phosphate (R00760, EC 2.7.1.4). Catalysed by fructokinase: DP113_27990.
* D-Fructose 1-phosphate <=> Glycerone phosphate. D-Fructose 1-phosphate <=> Glycerone phosphate + D-Glyceraldehyde (R02568, EC 4.1.2.13). Catalysed by fructose-bisphosphate aldolase, class II: fba.
* beta-D-Glucose <=> beta-D-Glucose 6-phosphate. ATP + beta-D-Glucose <=> ADP + beta-D-Glucose 6-phosphate (R01600, EC 2.7.1.2). Catalysed by glucokinase: DP113_27975; glucokinase: DP113_02235, DP113_14275.
* beta-D-Glucose <=> beta-D-Glucose 6-phosphate. Polyphosphate + beta-D-Glucose <=> Polyphosphate + beta-D-Glucose 6-phosphate (R02187, EC 2.7.1.63). Catalysed by polyphosphate glucokinase: DP113_21825.
* CMP <=> Cytidine. CMP + H2O <=> Cytidine + Orthophosphate (R00511, EC 3.1.3.5). Catalysed by 5'/3'-nucleotidase: DP113_24515.
* CDP <=> CMP. ATP + CMP <=> ADP + CDP (R00512, EC 2.7.4.25). Catalysed by pantoate ligase / CMP/dCMP kinase: DP113_13780.
* dUDP <=> dUMP. ATP + dUMP <=> ADP + dUDP (R02098, EC 2.7.4.9). Catalysed by dTMP kinase: DP113_17620.
* L-Serine <=> 5,10-Methylenetetrahydromethanopterin. L-Serine + 5,6,7,8-Tetrahydromethanopterin <=> 5,10-Methylenetetrahydromethanopterin + Glycine + H2O (R09099, EC 2.1.2.1). Catalysed by glycine hydroxymethyltransferase: glyA.
* N-Acetyl-D-glucosamine <=> N-Acetyl-D-mannosamine (R01207, EC 5.1.3.8). Catalysed by N-acylglucosamine 2-epimerase: DP113_17615.
* Protoporphyrin <=> Magnesium protoporphyrin. ATP + Protoporphyrin + Magnesium cation + H2O <=> ADP + Orthophosphate + Magnesium protoporphyrin + 2 H+ (R03877, EC 6.6.1.1). Catalysed by magnesium chelatase subunit D: bchD (DP113_09735); magnesium chelatase subunit I: bchI (DP113_13875).
* Magnesium protoporphyrin <=> Magnesium protoporphyrin monomethyl ester. S-Adenosyl-L-methionine + Magnesium protoporphyrin <=> S-Adenosyl-L-homocysteine + Magnesium protoporphyrin monomethyl ester (R04237, EC 2.1.1.11). Catalysed by magnesium-protoporphyrin O-methyltransferase: DP113_20725.
* Links NADPH + Magnesium protoporphyrin monomethyl ester and NADP+ + Divinylprotochlorophyllide. Magnesium protoporphyrin monomethyl ester + 3 NADPH + 3 H+ + 3 Oxygen <=> Divinylprotochlorophyllide + 3 NADP+ + 5 H2O (R10068, EC 1.14.13.81). Catalysed by magnesium-protoporphyrin IX monomethyl ester (oxidative) cyclase: acsF (DP113_24665), acsF (DP113_25540).
* Chlorophyllide <=> Chlorophyll a. Chlorophyllide + Phytyl diphosphate <=> Chlorophyll a + Diphosphate (R06284, EC 2.5.1.62). Catalysed by chlorophyll/bacteriochlorophyll a synthase: chlG (DP113_00715).
* Hydroxyproline <=> L-1-Pyrroline-3-hydroxy-5-carboxylate. Hydroxyproline + NAD+ <=> L-1-Pyrroline-3-hydroxy-5-carboxylate + NADH + H+ (R03291, EC 1.5.1.2). Catalysed by pyrroline-5-carboxylate reductase: proC.
* Hydroxyproline <=> L-1-Pyrroline-3-hydroxy-5-carboxylate. Hydroxyproline + NADP+ <=> L-1-Pyrroline-3-hydroxy-5-carboxylate + NADPH + H+ (R03293, EC 1.5.1.2). Catalysed by pyrroline-5-carboxylate reductase: proC.
* UMP <=> Uridine. UMP + H2O <=> Uridine + Orthophosphate (R00963, EC 3.1.3.5). Catalysed by 5'/3'-nucleotidase: DP113_24515.
* UMP <=> Uracil. UMP + Diphosphate <=> Uracil + 5-Phospho-alpha-D-ribose 1-diphosphate (R00966, EC 2.4.2.9). Catalysed by uracil phosphoribosyltransferase: DP113_15640.
* Thiamin diphosphate <=> Thiamin monophosphate. Thiamin diphosphate + H2O <=> Thiamin monophosphate + Orthophosphate (R00615, EC 3.6.1.-). Catalysed by ribosome biogenesis GTPase / thiamine phosphate phosphatase: rsgA.
* Inositol 1-phosphate <=> myo-Inositol. Inositol 1-phosphate + H2O <=> myo-Inositol + Orthophosphate (R01185, EC 3.1.3.25). Catalysed by myo-inositol-1(or 4)-monophosphatase: DP113_00680.
* Menaquinone <=> Menaquinol. Menaquinone + H+ + NADH <=> Menaquinol + NAD+ (R02964, EC 1.6.5.2). Catalysed by NAD(P)H dehydrogenase (quinone): DP113_19125.
* 2-Polyprenyl-6-methoxy-1,4-benzoquinone <=> 2-Polyprenyl-3-methyl-6-methoxy-1,4-benzoquinone. 2-Polyprenyl-6-methoxy-1,4-benzoquinone + S-Adenosyl-L-methionine <=> 2-Polyprenyl-3-methyl-6-methoxy-1,4-benzoquinone + S-Adenosyl-L-homocysteine (R08774). Catalysed by demethylmenaquinone methyltransferase / 2-methoxy-6-polyprenyl-1,4-benzoquinol methylase: DP113_31335.
* Links Ubiquinol and Ubiquinone. 2 Ubiquinol + Oxygen + 4 H+ <=> 2 Ubiquinone + 2 H2O + 4 H+ (R11325, EC 7.1.1.7). Catalysed by cytochrome bd ubiquinol oxidase subunit II: cydB (DP113_10760).
* L-Aspartate 4-semialdehyde <=> L-Homocysteine. Hydrogen sulfide + L-Aspartate 4-semialdehyde + 2 Reduced ferredoxin + 2 H+ <=> L-Homocysteine + H2O + 2 Oxidized ferredoxin (R12505, EC 2.8.1.16). Catalysed by L-aspartate semialdehyde sulfurtransferase: DP113_31785.
* Undecaprenyl-diphospho-N-acetylmuramoyl-L-alanyl-D-glutamyl-meso-2,6-diaminopimeloyl-D-alanyl-D-alanine <=> Undecaprenyl-diphospho-N-acetylmuramoyl-(N-acetylglucosamine)-L-alanyl-D-glutamyl-meso-2,6-diaminopimeloyl-D-alanyl-D-alanine. Undecaprenyl-diphospho-N-acetylmuramoyl-L-alanyl-D-glutamyl-meso-2,6-diaminopimeloyl-D-alanyl-D-alanine + UDP-N-acetyl-alpha-D-glucosamine <=> Undecaprenyl-diphospho-N-acetylmuramoyl-(N-acetylglucosamine)-L-alanyl-D-glutamyl-meso-2,6-diaminopimeloyl-D-alanyl-D-alanine + UDP (R05032, EC 2.4.1.227). Catalysed by UDP-N-acetylglucosamine--N-acetylmuramyl-(pentapeptide) pyrophosphoryl-undecaprenol N-acetylglucosamine transferase: murG (DP113_20960).
* Cellulose <=> Cellodextrin. Cellulose + H2O <=> Cellulose + Cellodextrin (R11307, EC 3.2.1.4). Catalysed by endoglucanase: DP113_14000.
* Cellodextrin <=> Cellobiose (R11308, EC 3.2.1.4). Catalysed by endoglucanase: DP113_14000.
* 3-Hydroxyanthranilate <=> Cinnavalininate. 2 3-Hydroxyanthranilate + 4 Oxygen <=> Cinnavalininate + 2 Superoxide + 2 Hydrogen peroxide + 2 H+ (R02670, EC 1.11.1.21). Catalysed by catalase-peroxidase: katG.
* Nicotinate D-ribonucleotide <=> Nicotinate D-ribonucleoside. Nicotinate D-ribonucleotide + H2O <=> Nicotinate D-ribonucleoside + Orthophosphate (R03346, EC 3.1.3.5). Catalysed by 5'/3'-nucleotidase: DP113_24515.
* dGDP <=> dGTP. dGTP + Pyruvate <=> dGDP + Phosphoenolpyruvate (R01858, EC 2.7.1.40). Catalysed by pyruvate kinase: pyk.
* dCDP <=> dCMP. ATP + dCMP <=> ADP + dCDP (R01665, EC 2.7.4.25). Catalysed by pantoate ligase / CMP/dCMP kinase: DP113_13780.
* L-Alanine <=> Pyruvate. L-Alanine + NAD+ + H2O <=> Pyruvate + Ammonia + NADH + H+ (R00396, EC 1.4.1.1). Catalysed by alanine dehydrogenase: ald (DP113_02855).
* Indole <=> L-Tryptophan. L-Serine + Indole <=> L-Tryptophan + H2O (R00674, EC 4.2.1.20). Catalysed by tryptophan synthase alpha chain: DP113_02810; tryptophan synthase beta chain: DP113_28625.
* D-Gluconic acid <=> D-Glucono-1,5-lactone. D-Glucono-1,5-lactone + H2O <=> D-Gluconic acid (R01519, EC 3.1.1.17). Catalysed by gluconolactonase: DP113_27700.
* Thymidine <=> dTMP. dTMP + H2O <=> Thymidine + Orthophosphate (R01569, EC 3.1.3.5). Catalysed by 5'/3'-nucleotidase: DP113_24515.
* Urea <=> HCO3-. Urea + 2 H2O <=> HCO3- + 2 Ammonia (R13420, EC 3.5.1.5). Catalysed by urease subunit alpha: ureC (DP113_07950); urease subunit gamma: ureA (DP113_08010).
* Starch <=> Dextrin. Starch <=> Dextrin + Maltose (R02112, EC 3.2.1.133). Catalysed by cyclomaltodextrinase / maltogenic alpha-amylase / neopullulanase: DP113_22180.
* Cyclomaltodextrin <=> Maltodextrin. Cyclomaltodextrin + H2O <=> Maltodextrin (R03122, EC 3.2.1.54). Catalysed by cyclomaltodextrinase / maltogenic alpha-amylase / neopullulanase: DP113_22180.
* Maltodextrin <=> Maltose. Maltodextrin + H2O <=> Maltose (R11262, EC 3.2.1.133). Catalysed by cyclomaltodextrinase / maltogenic alpha-amylase / neopullulanase: DP113_22180.
* Maltose <=> D-Glucose. Amylose + n D-Glucose <=> n Maltose (R05196, EC 2.4.1.25). Catalysed by 4-alpha-glucanotransferase: malQ.
* 4a-Hydroxytetrahydrobiopterin <=> Dihydrobiopterin. 4a-Hydroxytetrahydrobiopterin <=> Dihydrobiopterin + H2O (R04734, EC 4.2.1.96). Catalysed by 4a-hydroxytetrahydrobiopterin dehydratase: DP113_15500.
* Reduced FMN <=> FMN. Reduced FMN + NADP+ <=> FMN + NADPH + H+ (R05706, EC 1.5.1.38). Catalysed by FMN reductase: ssuE.
* S-(Hydroxymethyl)glutathione <=> S-Formylglutathione. S-(Hydroxymethyl)glutathione + NAD+ <=> S-Formylglutathione + NADH + H+ (R06983, EC 1.1.1.284). Catalysed by S-(hydroxymethyl)glutathione dehydrogenase / alcohol dehydrogenase: DP113_20160.
* S-Formylglutathione <=> Formate. S-Formylglutathione + H2O <=> Formate + Glutathione (R00527, EC 3.1.2.12). Catalysed by S-formylglutathione hydrolase: fghA (DP113_22445).
* Propanoate <=> Propanoyl-CoA. ATP + Propanoate + CoA <=> AMP + Diphosphate + Propanoyl-CoA (R00925, EC 6.2.1.1). Catalysed by acetyl-CoA synthetase: acs.
* myo-Inositol 4-phosphate <=> myo-Inositol. myo-Inositol 4-phosphate + H2O <=> myo-Inositol + Orthophosphate (R01186, EC 3.1.3.25). Catalysed by myo-inositol-1(or 4)-monophosphatase: DP113_00680.
* Glycerone <=> Glycerone phosphate. Phosphoenolpyruvate + Glycerone <=> Pyruvate + Glycerone phosphate (R01012, EC 2.7.1.121). Catalysed by phosphoenolpyruvate---glycerone phosphotransferase subunit DhaK: DP113_32780; phosphoenolpyruvate---glycerone phosphotransferase subunit DhaL: dhaL (DP113_32775).
* 3,4-Dihydroxymandelaldehyde <=> 3,4-Dihydroxyphenylethyleneglycol. 3,4-Dihydroxyphenylethyleneglycol + NAD+ <=> 3,4-Dihydroxymandelaldehyde + NADH + H+ (R04880, EC 1.1.1.1). Catalysed by alcohol dehydrogenase: DP113_28820; S-(hydroxymethyl)glutathione dehydrogenase / alcohol dehydrogenase: DP113_20160.
* L-Glutamate 5-semialdehyde <=> L-Glutamate. L-Glutamate 5-semialdehyde + NAD+ + H2O <=> L-Glutamate + NADH + H+ (R00245, EC 1.2.1.88). Catalysed by RHH-type transcriptional regulator, proline utilization regulon repressor / proline dehydrogenase / delta 1-pyrroline-5-carboxylate dehydrogenase: pruA.
* sn-Glycerol 3-phosphate <=> Glycerone phosphate. sn-Glycerol 3-phosphate + NAD+ <=> Glycerone phosphate + NADH + H+ (R00842, EC 1.1.1.94). Catalysed by glycerol-3-phosphate dehydrogenase (NAD(P)+): DP113_13680.
* sn-Glycerol 3-phosphate <=> Glycerone phosphate. sn-Glycerol 3-phosphate + NADP+ <=> Glycerone phosphate + NADPH + H+ (R00844, EC 1.1.1.94). Catalysed by glycerol-3-phosphate dehydrogenase (NAD(P)+): DP113_13680.
* sn-Glycerol 3-phosphate <=> Glycerol. ATP + Glycerol <=> ADP + sn-Glycerol 3-phosphate (R00847, EC 2.7.1.30). Catalysed by glycerol kinase: glpK (DP113_17965).
* sn-Glycerol 3-phosphate <=> 1-Acyl-sn-glycerol 3-phosphate. Acyl phosphate + sn-Glycerol 3-phosphate <=> 1-Acyl-sn-glycerol 3-phosphate + Orthophosphate (R12241, EC 2.3.1.275). Catalysed by acyl phosphate:glycerol-3-phosphate acyltransferase: plsY (DP113_03330).
* N-Acetyl-D-glucosamine 6-phosphate <=> D-Glucosamine 6-phosphate. N-Acetyl-D-glucosamine 6-phosphate + H2O <=> D-Glucosamine 6-phosphate + Acetate (R02059, EC 3.5.1.25). Catalysed by N-acetylglucosamine-6-phosphate deacetylase: nagA (DP113_20720).
* N-Acetyl-D-glucosamine 6-phosphate <=> N-Acetylmuramic acid 6-phosphate. (R)-Lactate + N-Acetyl-D-glucosamine 6-phosphate <=> N-Acetylmuramic acid 6-phosphate + H2O (R08555, EC 4.2.1.126). Catalysed by N-acetylmuramic acid 6-phosphate etherase: murQ (DP113_14445).
* CDP-diacylglycerol <=> Phosphatidylglycerophosphate. CDP-diacylglycerol + sn-Glycerol 3-phosphate <=> CMP + Phosphatidylglycerophosphate (R01801, EC 2.7.8.5). Catalysed by CDP-diacylglycerol---glycerol-3-phosphate 3-phosphatidyltransferase: pgsA (DP113_15550).
* D-Glucose 6-phosphate <=> D-Glucose. ATP + D-Glucose <=> ADP + D-Glucose 6-phosphate (R00299, EC 2.7.1.2). Catalysed by glucokinase: DP113_27975; glucokinase: DP113_02235, DP113_14275.
* Glutathione <=> Cys-Gly. Glutathione + H2O <=> Cys-Gly + L-Glutamate (R00494, EC 3.4.19.13). Catalysed by gamma-glutamyltranspeptidase / glutathione hydrolase: ggt (DP113_17045).
* Glutathione <=> (5-L-Glutamyl)-L-amino acid. Glutathione + L-Amino acid <=> Cys-Gly + (5-L-Glutamyl)-L-amino acid (R01262, EC 2.3.2.2). Catalysed by gamma-glutamyltranspeptidase / glutathione hydrolase: ggt.
* R-S-Glutathione <=> R-S-Cysteinylglycine. R-S-Glutathione + H2O <=> R-S-Cysteinylglycine + L-Glutamate (R03916, EC 2.3.2.2). Catalysed by gamma-glutamyltranspeptidase / glutathione hydrolase: ggt.
* Peptide <=> L-Proline. Peptide + H2O <=> L-Proline + Peptide (R00135, EC 3.4.11.5). Catalysed by proline iminopeptidase: pip (DP113_14270).
* L-Asparagine <=> L-Aspartate. L-Asparagine + H2O <=> L-Aspartate + Ammonia (R00485, EC 3.5.1.1). Catalysed by L-asparaginase / beta-aspartyl-peptidase: DP113_32405.
* L-Asparagine <=> L-Aspartate. ATP + L-Aspartate + L-Glutamine + H2O <=> AMP + Diphosphate + L-Asparagine + L-Glutamate (R00578, EC 6.3.5.4). Catalysed by asparagine synthase (glutamine-hydrolysing): DP113_16710.
* ITP <=> IMP. ITP + H2O <=> IMP + Diphosphate (R00720, EC 3.6.1.66). Catalysed by XTP/dITP diphosphohydrolase: rdgB.
* Ethanol <=> Acetaldehyde. Ethanol + NAD+ <=> Acetaldehyde + NADH + H+ (R00754, EC 1.1.1.1). Catalysed by alcohol dehydrogenase: DP113_28820; S-(hydroxymethyl)glutathione dehydrogenase / alcohol dehydrogenase: DP113_20160.
* Dolichyl phosphate D-mannose <=> GDP-mannose + Dolichyl phosphate. GDP-mannose + Dolichyl phosphate <=> GDP + Dolichyl phosphate D-mannose (R01009, EC 2.4.1.83). Catalysed by dolichol-phosphate mannosyltransferase: DP113_12415.
* D-Ribose <=> D-Ribose 5-phosphate. ATP + D-Ribose <=> ADP + D-Ribose 5-phosphate (R01051, EC 2.7.1.15). Catalysed by ribokinase: rbsK (DP113_23435).
* Deoxycytidine <=> dCMP. dCMP + H2O <=> Deoxycytidine + Orthophosphate (R01664, EC 3.1.3.5). Catalysed by 5'/3'-nucleotidase: DP113_24515.
* (R)-S-Lactoylglutathione <=> (R)-Lactate. (R)-S-Lactoylglutathione + H2O <=> Glutathione + (R)-Lactate (R01736, EC 3.1.2.6). Catalysed by hydroxyacylglutathione hydrolase: gloB (DP113_27740).
* Nicotinamide-beta-riboside <=> Nicotinamide D-ribonucleotide. Nicotinamide D-ribonucleotide + H2O <=> Nicotinamide-beta-riboside + Orthophosphate (R02323, EC 3.1.3.5). Catalysed by 5'/3'-nucleotidase: DP113_24515.
* Deoxyuridine <=> dUMP. dUMP + H2O <=> Deoxyuridine + Orthophosphate (R02102, EC 3.1.3.5). Catalysed by 5'/3'-nucleotidase: DP113_24515.
* (R)-S-Lactoylglutathione <=> Methylglyoxal. (R)-S-Lactoylglutathione <=> Glutathione + Methylglyoxal (R02530, EC 4.4.1.5). Catalysed by lactoylglutathione lyase: gloA (DP113_31855).
* 2-Deoxy-D-ribose 5-phosphate <=> D-Glyceraldehyde 3-phosphate. 2-Deoxy-D-ribose 5-phosphate <=> D-Glyceraldehyde 3-phosphate + Acetaldehyde (R01066, EC 4.1.2.4). Catalysed by deoxyribose-phosphate aldolase: deoC (DP113_23865).
* 2-Deoxy-D-ribose 5-phosphate <=> Deoxyribose. 2-Deoxy-D-ribose 5-phosphate + ADP <=> Deoxyribose + ATP (R02750, EC 2.7.1.15). Catalysed by ribokinase: rbsK.
* 3-Oxoacyl-[acyl-carrier protein] <=> (3R)-3-Hydroxyacyl-[acyl-carrier protein]. (3R)-3-Hydroxyacyl-[acyl-carrier protein] + NADP+ <=> 3-Oxoacyl-[acyl-carrier protein] + NADPH + H+ (R02767, EC 1.1.1.100). Catalysed by 3-oxoacyl-[acyl-carrier protein] reductase: fabG.
* (3R)-3-Hydroxyacyl-[acyl-carrier protein] <=> trans-2,3-Dehydroacyl-[acyl-carrier protein]. (3R)-3-Hydroxyacyl-[acyl-carrier protein] <=> trans-2,3-Dehydroacyl-[acyl-carrier protein] + H2O (R10208, EC 4.2.1.59). Catalysed by 3-hydroxyacyl-[acyl-carrier-protein] dehydratase: fabZ.
* UDP-N-acetylmuramoyl-L-alanine <=> UDP-N-acetylmuramoyl-L-alanyl-D-glutamate. ATP + UDP-N-acetylmuramoyl-L-alanine + D-Glutamate <=> ADP + Orthophosphate + UDP-N-acetylmuramoyl-L-alanyl-D-glutamate (R02783, EC 6.3.2.9). Catalysed by UDP-N-acetylmuramoylalanine--D-glutamate ligase: DP113_05840.
* MurAc(oyl-L-Ala-D-gamma-Glu-L-Lys-D-Ala-D-Ala)-diphospho-undecaprenol <=> Undecaprenyl-diphospho-N-acetylmuramoyl-(N-acetylglucosamine)-L-alanyl-gamma-D-glutamyl-L-lysyl-D-alanyl-D-alanine. MurAc(oyl-L-Ala-D-gamma-Glu-L-Lys-D-Ala-D-Ala)-diphospho-undecaprenol + UDP-N-acetyl-alpha-D-glucosamine <=> Undecaprenyl-diphospho-N-acetylmuramoyl-(N-acetylglucosamine)-L-alanyl-gamma-D-glutamyl-L-lysyl-D-alanyl-D-alanine + UDP (R05662, EC 2.4.1.227). Catalysed by UDP-N-acetylglucosamine--N-acetylmuramyl-(pentapeptide) pyrophosphoryl-undecaprenol N-acetylglucosamine transferase: murG.
* XTP <=> Xanthosine 5'-phosphate. XTP + H2O <=> Xanthosine 5'-phosphate + Diphosphate (R02720, EC 3.6.1.66). Catalysed by XTP/dITP diphosphohydrolase: rdgB.
* 3'-AMP <=> Adenosine. 3'-AMP + H2O <=> Adenosine + Orthophosphate (R01562, EC 3.1.3.6). Catalysed by 5'/3'-nucleotidase: DP113_24515.
* 3'-UMP <=> Uridine. 3'-UMP + H2O <=> Uridine + Orthophosphate (R01877, EC 3.1.3.6). Catalysed by 5'/3'-nucleotidase: DP113_24515.
* Cyanate <=> Carbamate. Cyanate + H+ + HCO3- <=> CO2 + Carbamate (R03546, EC 4.2.1.104). Catalysed by cyanate lyase: cynS (DP113_03585).
* Carbamate <=> Carbamoyl phosphate. ATP + Carbamate <=> ADP + Carbamoyl phosphate (R01395, EC 6.3.5.5). Catalysed by carbamoyl-phosphate synthase large subunit: carB.
* Phylloquinone <=> Phylloquinol. Phylloquinone + NADH + H+ <=> Phylloquinol + NAD+ (R03816, EC 1.6.5.2). Catalysed by NAD(P)H dehydrogenase (quinone): DP113_19125.
* 3'-CMP <=> Cytidine. 3'-CMP + H2O <=> Cytidine + Orthophosphate (R02370, EC 3.1.3.6). Catalysed by 5'/3'-nucleotidase: DP113_24515.
* Selenohomocysteine <=> L-Selenomethionine. Selenohomocysteine + 5-Methyltetrahydropteroyltri-L-glutamate <=> L-Selenomethionine + Tetrahydropteroyltri-L-glutamate (R09365, EC 2.1.1.13). Catalysed by 5-methyltetrahydrofolate--homocysteine methyltransferase: metH.
* L-Selenomethionine <=> Selenomethionyl-tRNA(Met). ATP + L-Selenomethionine + tRNA(Met) <=> AMP + Diphosphate + Selenomethionyl-tRNA(Met) (R04773, EC 6.1.1.10). Catalysed by methionyl-tRNA synthetase: DP113_28295.
* Guanosine 3'-phosphate <=> Guanosine. Guanosine 3'-phosphate + H2O <=> Guanosine + Orthophosphate (R02148, EC 3.1.3.6). Catalysed by 5'/3'-nucleotidase: DP113_24515.
* trans-3-Chloroallyl aldehyde <=> trans-3-Chloro-2-propene-1-ol. trans-3-Chloro-2-propene-1-ol + NAD+ <=> trans-3-Chloroallyl aldehyde + NADH + H+ (R05233, EC 1.1.1.1). Catalysed by alcohol dehydrogenase: DP113_28820; S-(hydroxymethyl)glutathione dehydrogenase / alcohol dehydrogenase: DP113_20160.
* cis-3-Chloroallyl aldehyde <=> cis-3-Chloro-2-propene-1-ol. cis-3-Chloro-2-propene-1-ol + NAD+ <=> cis-3-Chloroallyl aldehyde + NADH + H+ (R05234, EC 1.1.1.1). Catalysed by alcohol dehydrogenase: DP113_28820; S-(hydroxymethyl)glutathione dehydrogenase / alcohol dehydrogenase: DP113_20160.
* cis-2-Chloro-4-carboxymethylenebut-2-en-1,4-olide <=> 2-Chloromaleylacetate. cis-2-Chloro-4-carboxymethylenebut-2-en-1,4-olide + H2O <=> 2-Chloromaleylacetate (R05511, EC 3.1.1.45). Catalysed by carboxymethylenebutenolidase: DP113_05805.
* Cobalt-precorrin 3 <=> Cobalt-precorrin 4. Cobalt-precorrin 3 + S-Adenosyl-L-methionine <=> Cobalt-precorrin 4 + S-Adenosyl-L-homocysteine (R05809, EC 2.1.1.131). Catalysed by cobalt-precorrin 5A hydrolase / cobalt-factor III methyltransferase / precorrin-3B C17-methyltransferase: cobJ.
* 15(S)-HPETE <=> Arachidonate. Arachidonate + Oxygen <=> 15(S)-HPETE (R01593, EC 1.13.11.33). Catalysed by arachidonate 15-lipoxygenase: DP113_29830.
* (R)-Lipoate <=> Lipoyl-AMP. ATP + (R)-Lipoate <=> Diphosphate + Lipoyl-AMP (R07770, EC 6.3.1.20). Catalysed by lipoate---protein ligase: DP113_15675.
* 4-Fluoromuconolactone <=> 2-Maleylacetate. 4-Fluoromuconolactone + H2O <=> 2-Maleylacetate + Hydrofluoric acid (R08121, EC 3.1.1.45). Catalysed by carboxymethylenebutenolidase: DP113_05805.
* Chlorophyll b <=> Chlorophyllide b. Chlorophyllide b + Phytyl diphosphate <=> Chlorophyll b + Diphosphate (R09067, EC 2.5.1.62). Catalysed by chlorophyll/bacteriochlorophyll a synthase: chlG.
* L-Allothreonine <=> L-2-Amino-3-oxobutanoic acid. L-Allothreonine + NADP+ <=> L-2-Amino-3-oxobutanoic acid + NADPH + H+ (R10851, EC 1.1.1.381). Catalysed by 3-hydroxy acid dehydrogenase / malonic semialdehyde reductase: DP113_20970.
* gamma-L-Glutamyl-L-2-aminobutyrate <=> Ophthalmate. ATP + gamma-L-Glutamyl-L-2-aminobutyrate + Glycine <=> ADP + Orthophosphate + Ophthalmate (R10994, EC 6.3.2.3). Catalysed by glutathione synthase: gshB.
* (R)-Lipoate <=> Enzyme N6-(lipoyl)lysine. ATP + (R)-Lipoate + [Lipoyl-carrier protein]-L-lysine <=> Protein N6-(lipoyl)lysine + AMP + Diphosphate (R11143, EC 6.3.1.20). Catalysed by lipoate---protein ligase: DP113_15675.
* (R)-Lipoate <=> Lipoylprotein. ATP + (R)-Lipoate + Glycine cleavage system H <=> Lipoylprotein + AMP + Diphosphate (R12433, EC 6.3.1.20). Catalysed by lipoate---protein ligase: DP113_15675.
* Dihydrolipoate <=> Dihydrolipoyl-AMP. ATP + Dihydrolipoate <=> Dihydrolipoyl-AMP + Diphosphate (R12434). Catalysed by lipoate---protein ligase: DP113_15675.

## Other genes on the map
* apcB (DP113_17400): allophycocyanin beta subunit [K02093]
* apcB (DP113_25910): phycobilisome core component [K02097]
* atpE (DP113_17355): F-type H+-transporting ATPase subunit c [K02110]
* atpA (DP113_17335): F-type H+/Na+-transporting ATPase subunit alpha [K02111; EC 7.1.2.2, 7.2.2.1]
* atpD (DP113_04820): F-type H+/Na+-transporting ATPase subunit beta [K02112; EC 7.1.2.2, 7.2.2.1]
* DP113_31205: heme-copper oxidase subunit III [K02276; EC 7.1.1.9]
* cpcA (DP113_05540): phycocyanin alpha chain [K02284]
* DP113_05545: photosystem I reaction center subunit XII [K02286]
* DP113_05550: photosystem I reaction center subunit XII [K02286]
* DP113_05580: HEAT repeat domain-containing protein [K02289; EC 4.4.1.32]
* DP113_30895: apocytochrome f [K02634]
* DP113_22895: cytochrome b6-f complex subunit IV [K02637]
* psaI (DP113_30765): photosystem I subunit VIII [K02696]
* psaK (DP113_11045): photosystem I subunit X [K02698]
* psaK (DP113_13495): photosystem I subunit X [K02698]
* psbB (DP113_21260): photosystem II CP47 chlorophyll apoprotein [K02704]
* psbE (DP113_32125): photosystem II cytochrome b559 subunit alpha [K02707]
* psbZ (DP113_30440): photosystem II PsbZ protein [K02724]
* mrdA (DP113_28770): penicillin-binding protein 2 [K05515; EC 3.4.16.4]
* mrdA (DP113_28775): penicillin-binding protein 2 [K05515; EC 3.4.16.4]
* mrdA (DP113_29045): penicillin-binding protein 2 [K05515; EC 3.4.16.4]
* mrdA (DP113_29050): penicillin-binding protein 2 [K05515; EC 3.4.16.4]
* psb27 (DP113_12400): photosystem II Psb27 protein [K08902]
* psb28 (DP113_26825): photosystem II Psb28-2 protein [K08904]

## Modules complete in this genome
* Lysine biosynthesis, DAP aminotransferase pathway, aspartate => lysine (M00527)
* Cysteine biosynthesis, serine => cysteine (M00021)
* Tryptophan biosynthesis, chorismate => tryptophan (M00023)
* Ornithine biosynthesis, glutamate => ornithine (M00028)
* De novo purine biosynthesis, PRPP + glutamine => IMP (M00048)
* NAD(P)H:quinone oxidoreductase, chloroplasts and cyanobacteria (M00145)
* Citrate cycle, first carbon oxidation, oxaloacetate => 2-oxoglutarate (M00010)
* Glycolysis, core module involving three-carbon compounds (M00002)
* Glycolysis (Embden-Meyerhof pathway), glucose => pyruvate (M00001)
* Pentose phosphate pathway, non-oxidative phase, fructose-6P => ribose-5P (M00007)
* Proline biosynthesis, glutamate => proline (M00015)
* Heme biosynthesis, plants and bacteria, glutamate => heme (M00121)
* Cytochrome c oxidase, prokaryotes (M00155)
* UDP-Glc biosynthesis, Glc => UDP-Glc (M00549)
* F-type ATPase, prokaryotes and chloroplasts (M00157)
* Leucine biosynthesis, 2-oxoisovalerate => 2-oxoisocaproate (M00432)
* Fatty acid biosynthesis, elongation (M00083)
* Photosystem II (M00161)
* CAM (Crassulacean acid metabolism), dark (M00168)
* dTDP-L-Rha biosynthesis, Glc-1P => dTDP-L-Rha (M00793)
* Glycogen biosynthesis, glucose-1P => glycogen/starch (M00854)
* Lipoic acid biosynthesis, plants and bacteria, octanoyl-ACP => dihydrolipoyl-E2/H (M00881)
* Proline degradation, proline => glutamate (M00970)
* UDP-GlcNAc biosynthesis, prokaryotes, Fru-6P => UDP-GlcNAc (M00909)
* UDP-MurNAc biosynthesis, Fru-6P => UDP-MurNAc (M00995)
* PreQ1 biosynthesis, GTP => 7-Aminomethyl-7-deazaguanine (M00988)
* Ornithine-ammonia cycle (M00978)
* UDP-Galf biosynthesis, UDP-Glc => UDP-Galf (M01004)
* GDP-Man biosynthesis, Fru-6P => GDP-Man (M01000)
